A KEGG organism pathway
Organism: Caenibius sp. WL (Prokaryotes > Bacteria > Alphaproteobacteria > Caenibius)
Genes are placed on KEGG's reference pathway by orthology. The organism may not use every step.
Only part of this genome's gene assignments is listed here.

[Reaction sequence 1]
1) UMP <=> UDP. ATP + UMP <=> ADP + UDP (R00158, EC 2.7.4.22). Catalysed by uridylate kinase: pyrH (K5X80_11755).
2) UDP <=> UTP. ATP + UDP <=> ADP + UTP (R00156, EC 2.7.4.6). Catalysed by nucleoside-diphosphate kinase: ndk (K5X80_06825).
3) UTP => CTP. ATP + UTP + Ammonia <=> ADP + Orthophosphate + CTP (R00571, EC 6.3.4.2). Catalysed by CTP synthase: K5X80_09855. Alternatively: ATP + UTP + L-Glutamine + H2O <=> ADP + Orthophosphate + CTP + L-Glutamate (R00573, EC 6.3.4.2). Catalysed by CTP synthase: K5X80_09855.
4) CTP <=> CDP. ATP + CDP <=> ADP + CTP (R00570, EC 2.7.4.6). Catalysed by nucleoside-diphosphate kinase: ndk.

[Reaction sequence 2]
1) L-Aspartate => Iminoaspartate. L-Aspartate + Oxygen <=> Iminoaspartate + Hydrogen peroxide (R00481, EC 1.4.3.16). Catalysed by L-aspartate oxidase: nadB (K5X80_03355).
2) Iminoaspartate => Quinolinate. Quinolinate + 2 H2O + Orthophosphate <=> Iminoaspartate + Glycerone phosphate (R04292, EC 2.5.1.72). Catalysed by quinolinate synthase: nadA (K5X80_15820).
3) Quinolinate => Nicotinate D-ribonucleotide. Nicotinate D-ribonucleotide + Diphosphate + CO2 <=> Quinolinate + 5-Phospho-alpha-D-ribose 1-diphosphate (R03348, EC 2.4.2.19). Catalysed by nicotinate-nucleotide pyrophosphorylase (carboxylating): nadC (K5X80_02560).
4) Nicotinate D-ribonucleotide => Deamino-NAD+. ATP + Nicotinate D-ribonucleotide <=> Diphosphate + Deamino-NAD+ (R03005, EC 2.7.7.18). Catalysed by nicotinate-nucleotide adenylyltransferase: K5X80_02100.
5) Deamino-NAD+ => NAD+. ATP + Deamino-NAD+ + Ammonia <=> AMP + Diphosphate + NAD+ (R00189, EC 6.3.1.5). Catalysed by NAD+ synthase: K5X80_06240.

[Reaction sequence 3]
1) Pantothenate => D-4'-Phosphopantothenate. ATP + Pantothenate <=> ADP + D-4'-Phosphopantothenate (R03018, EC 2.7.1.33). Catalysed by type III pantothenate kinase: K5X80_09755.
2) D-4'-Phosphopantothenate => (R)-4'-Phosphopantothenoyl-L-cysteine. CTP + D-4'-Phosphopantothenate + L-Cysteine <=> CMP + Diphosphate + (R)-4'-Phosphopantothenoyl-L-cysteine (R04231, EC 6.3.2.5). Catalysed by phosphopantothenoylcysteine decarboxylase / phosphopantothenate---cysteine ligase: K5X80_16710.
3) (R)-4'-Phosphopantothenoyl-L-cysteine => Pantetheine 4'-phosphate. (R)-4'-Phosphopantothenoyl-L-cysteine <=> Pantetheine 4'-phosphate + CO2 (R03269, EC 4.1.1.36). Catalysed by phosphopantothenoylcysteine decarboxylase / phosphopantothenate---cysteine ligase: K5X80_16710.
4) Pantetheine 4'-phosphate => Dephospho-CoA. ATP + Pantetheine 4'-phosphate <=> Diphosphate + Dephospho-CoA (R03035, EC 2.7.7.3). Catalysed by pantetheine-phosphate adenylyltransferase: coaD (K5X80_10880).
5) Dephospho-CoA => CoA. ATP + Dephospho-CoA <=> ADP + CoA (R00130, EC 2.7.1.24). Catalysed by dephospho-CoA kinase: coaE (K5X80_02325).

[Reaction sequence 4]
1) Pimeloyl-[acyl-carrier protein] => 8-Amino-7-oxononanoate. Pimeloyl-[acyl-carrier protein] + L-Alanine <=> 8-Amino-7-oxononanoate + Acyl-carrier protein + CO2 (R10124, EC 2.3.1.47). Catalysed by 8-amino-7-oxononanoate synthase: K5X80_00405, K5X80_06930.
2) New starting compound: Pimeloyl-CoA => 8-Amino-7-oxononanoate. Pimeloyl-CoA + L-Alanine <=> 8-Amino-7-oxononanoate + CoA + CO2 (R03210, EC 2.3.1.47). Catalysed by 8-amino-7-oxononanoate synthase: K5X80_00405, K5X80_06930.
3) 8-Amino-7-oxononanoate => 7,8-Diaminononanoate. S-Adenosyl-L-methionine + 8-Amino-7-oxononanoate <=> S-Adenosyl-4-methylthio-2-oxobutanoate + 7,8-Diaminononanoate (R03231, EC 2.6.1.62). Catalysed by adenosylmethionine---8-amino-7-oxononanoate aminotransferase: K5X80_06940.
4) 7,8-Diaminononanoate => Dethiobiotin. ATP + 7,8-Diaminononanoate + CO2 <=> ADP + Orthophosphate + Dethiobiotin (R03182, EC 6.3.3.3). Catalysed by dethiobiotin synthetase: bioD (K5X80_06935).
5) Dethiobiotin => Biotin. Dethiobiotin + Sulfur donor + 2 S-Adenosyl-L-methionine + 2 e- + 2 H+ <=> Biotin + 2 L-Methionine + 2 5'-Deoxyadenosine (R01078, EC 2.8.1.6). Catalysed by biotin synthase: bioB (K5X80_11435).

[Reaction sequence 5]
1) IMP => N6-(1,2-Dicarboxyethyl)-AMP. GTP + IMP + L-Aspartate <=> GDP + Orthophosphate + N6-(1,2-Dicarboxyethyl)-AMP (R01135, EC 6.3.4.4). Catalysed by adenylosuccinate synthase: K5X80_12235.
2) N6-(1,2-Dicarboxyethyl)-AMP => AMP. N6-(1,2-Dicarboxyethyl)-AMP <=> Fumarate + AMP (R01083, EC 4.3.2.2). Catalysed by adenylosuccinate lyase: purB (K5X80_09040).
3) AMP => ADP. ATP + AMP <=> 2 ADP (R00127, EC 2.7.4.3). Catalysed by adenylate kinase: K5X80_08255.
4) ADP => ATP. ATP + NDP <=> ADP + Nucleoside triphosphate (R00331, EC 2.7.4.6). Catalysed by nucleoside-diphosphate kinase: ndk.

[Reaction sequence 6]
1) Octanoyl-[acp] => [Lipoyl-carrier protein E2]-N6-octanoyl-L-lysine. Octanoyl-[acp] + Lipoyl-carrier protein E2 <=> [Lipoyl-carrier protein E2]-N6-octanoyl-L-lysine + Acyl-carrier protein (R12427, EC 2.3.1.181). Catalysed by lipoyl(octanoyl) transferase: lipB (K5X80_15830).
2) [Lipoyl-carrier protein E2]-N6-octanoyl-L-lysine => Enzyme N6-(dihydrolipoyl)lysine. [Lipoyl-carrier protein E2]-N6-octanoyl-L-lysine + [Fe-S] cluster scaffold protein carrying a [4Fe-4S]2+ cluster + 2 S-Adenosyl-L-methionine + 2 Reduced [2Fe-2S] ferredoxin + 8 H+ <=> Enzyme N6-(dihydrolipoyl)lysine + [Fe-S] cluster scaffold protein + 2 Hydrogen sulfide + 4 Fe2+ + 2 L-Methionine + 2 5'-Deoxyadenosine + 2 Oxidized [2Fe-2S] ferredoxin (R12423, EC 2.8.1.8). Catalysed by lipoyl synthase: lipA (K5X80_10100).
3) From the substrate of step 1: Octanoyl-[acp] => [Glycine cleavage system H]-N6-octanoyl-L-lysine. Octanoyl-[acp] + Glycine cleavage system H <=> [Glycine cleavage system H]-N6-octanoyl-L-lysine + Acyl-carrier protein (R12428, EC 2.3.1.181). Catalysed by lipoyl(octanoyl) transferase: lipB.
4) [Glycine cleavage system H]-N6-octanoyl-L-lysine => Dihydrolipoylprotein. [Glycine cleavage system H]-N6-octanoyl-L-lysine + [Fe-S] cluster scaffold protein carrying a [4Fe-4S]2+ cluster + 2 S-Adenosyl-L-methionine + 2 Reduced [2Fe-2S] ferredoxin + 8 H+ <=> Dihydrolipoylprotein + [Fe-S] cluster scaffold protein + 2 Hydrogen sulfide + 4 Fe2+ + 2 L-Methionine + 2 5'-Deoxyadenosine + 2 Oxidized [2Fe-2S] ferredoxin (R12424, EC 2.8.1.8). Catalysed by lipoyl synthase: lipA.

[Reaction sequence 7]
1) L-Glutamate => gamma-L-Glutamyl-L-cysteine. ATP + L-Glutamate + L-Cysteine <=> ADP + Orthophosphate + gamma-L-Glutamyl-L-cysteine (R00894, EC 6.3.2.2). Catalysed by glutamate---cysteine ligase: K5X80_12000.
2) gamma-L-Glutamyl-L-cysteine => Glutathione. ATP + gamma-L-Glutamyl-L-cysteine + Glycine <=> ADP + Orthophosphate + Glutathione (R00497, EC 6.3.2.3). Catalysed by glutathione synthase: gshB (K5X80_10415).

[Reaction sequence 8 (genes listed for only part of it)]
1) Cob(II)yrinate a,c diamide => Adenosyl cobyrinate a,c diamide. 2 ATP + 2 Cob(II)yrinate a,c diamide + [Reduced NADPH---hemoprotein reductase] <=> 2 Triphosphate + 2 Adenosyl cobyrinate a,c diamide + [Oxidized NADPH---hemoprotein reductase] (R12184, EC 2.5.1.17). Catalysed by cob(I)alamin adenosyltransferase: K5X80_00325; cob(I)alamin adenosyltransferase: cobO (K5X80_05745).
2) Adenosyl cobyrinate a,c diamide => Adenosyl cobyrinate hexaamide. Adenosyl cobyrinate a,c diamide + 4 L-Glutamine + 4 ATP + 4 H2O <=> Adenosyl cobyrinate hexaamide + 4 L-Glutamate + 4 Orthophosphate + 4 ADP (R05225, EC 6.3.5.10). Catalysed by adenosylcobyric acid synthase: K5X80_00710.
3) Adenosyl cobyrinate hexaamide => Adenosyl cobinamide. ATP + Adenosyl cobyrinate hexaamide + (R)-1-Aminopropan-2-ol <=> ADP + Orthophosphate + Adenosyl cobinamide (R07302, EC 6.3.1.10). Catalysed by adenosylcobinamide-phosphate synthase: cbiB (K5X80_00715).
4) Adenosyl cobinamide => Adenosyl cobinamide phosphate. Adenosyl cobinamide + ATP <=> Adenosyl cobinamide phosphate + ADP (R05221, EC 2.7.1.156). Catalysed by adenosylcobinamide kinase / adenosylcobinamide-phosphate guanylyltransferase: cobU (K5X80_00705). Alternatively: Adenosyl cobinamide + GTP <=> Adenosyl cobinamide phosphate + GDP (R06558, EC 2.7.1.156). Catalysed by adenosylcobinamide kinase / adenosylcobinamide-phosphate guanylyltransferase: cobU.
* Alternative to steps 3-4: Adenosyl cobyrinate hexaamide => Adenosyl cobinamide phosphate. Adenosyl cobyrinate hexaamide + D-1-Aminopropan-2-ol O-phosphate + ATP <=> Adenosyl cobinamide phosphate + ADP + Orthophosphate (R06529, EC 6.3.1.10). Catalysed by adenosylcobinamide-phosphate synthase: cbiB.
5) Adenosyl cobinamide phosphate => Adenosine-GDP-cobinamide. Adenosyl cobinamide phosphate + GTP <=> Adenosine-GDP-cobinamide + Diphosphate (R05222, EC 2.7.7.62). Catalysed by adenosylcobinamide kinase / adenosylcobinamide-phosphate guanylyltransferase: cobU.
6) New starting compound: Dimethylbenzimidazole => N1-(5-Phospho-alpha-D-ribosyl)-5,6-dimethylbenzimidazole. Nicotinate D-ribonucleotide + Dimethylbenzimidazole <=> Nicotinate + N1-(5-Phospho-alpha-D-ribosyl)-5,6-dimethylbenzimidazole + H+ (R04148, EC 2.4.2.21). Catalysed by nicotinate-nucleotide--dimethylbenzimidazole phosphoribosyltransferase: cobT (K5X80_00735).
7) N1-(5-Phospho-alpha-D-ribosyl)-5,6-dimethylbenzimidazole => alpha-Ribazole. N1-(5-Phospho-alpha-D-ribosyl)-5,6-dimethylbenzimidazole + H2O <=> alpha-Ribazole + Orthophosphate (R04594, EC 3.1.3.73). Catalysed by alpha-ribazole phosphatase: K5X80_00730.
8) Adenosine-GDP-cobinamide + alpha-Ribazole => Cobamide coenzyme. Reaction R05223.

[Reaction sequence 9 (genes listed for only part of it)]
1) GTP => 2,5-Diamino-6-(5-phospho-D-ribosylamino)pyrimidin-4(3H)-one. GTP + 4 H2O <=> Formate + 2,5-Diamino-6-(5-phospho-D-ribosylamino)pyrimidin-4(3H)-one + 2 Orthophosphate (R00425, EC 3.5.4.25). Catalysed by 3,4-dihydroxy 2-butanone 4-phosphate synthase / GTP cyclohydrolase II: ribB (K5X80_10750).
2) 2,5-Diamino-6-(5-phospho-D-ribosylamino)pyrimidin-4(3H)-one => 5-Amino-6-(5'-phosphoribosylamino)uracil. 2,5-Diamino-6-(5-phospho-D-ribosylamino)pyrimidin-4(3H)-one + H2O <=> 5-Amino-6-(5'-phosphoribosylamino)uracil + Ammonia (R03459, EC 3.5.4.26). Catalysed by diaminohydroxyphosphoribosylaminopyrimidine deaminase / 5-amino-6-(5-phosphoribosylamino)uracil reductase: ribD (K5X80_01685).
3) 5-Amino-6-(5'-phosphoribosylamino)uracil => 5-Amino-6-(5'-phospho-D-ribitylamino)uracil. 5-Amino-6-(5'-phospho-D-ribitylamino)uracil + NADP+ <=> 5-Amino-6-(5'-phosphoribosylamino)uracil + NADPH + H+ (R03458, EC 1.1.1.193). Catalysed by diaminohydroxyphosphoribosylaminopyrimidine deaminase / 5-amino-6-(5-phosphoribosylamino)uracil reductase: ribD.
4) 5-Amino-6-(5'-phospho-D-ribitylamino)uracil => 5-Amino-6-(1-D-ribitylamino)uracil. Reaction R07280.
5) New starting compound: D-Ribulose 5-phosphate => L-3,4-Dihydroxybutan-2-one 4-phosphate. D-Ribulose 5-phosphate <=> L-3,4-Dihydroxybutan-2-one 4-phosphate + Formate (R07281, EC 4.1.99.12). Catalysed by 3,4-dihydroxy 2-butanone 4-phosphate synthase / GTP cyclohydrolase II: ribB.
6) 5-Amino-6-(1-D-ribitylamino)uracil + L-3,4-Dihydroxybutan-2-one 4-phosphate => 6,7-Dimethyl-8-(D-ribityl)lumazine. 5-Amino-6-(1-D-ribitylamino)uracil + L-3,4-Dihydroxybutan-2-one 4-phosphate <=> 6,7-Dimethyl-8-(D-ribityl)lumazine + 2 H2O + Orthophosphate (R04457, EC 2.5.1.78). Catalysed by 6,7-dimethyl-8-ribityllumazine synthase: ribH (K5X80_10755).
7) 6,7-Dimethyl-8-(D-ribityl)lumazine => Riboflavin. 2 6,7-Dimethyl-8-(D-ribityl)lumazine <=> Riboflavin + 5-Amino-6-(1-D-ribitylamino)uracil (R00066, EC 2.5.1.9). Catalysed by riboflavin synthase: K5X80_00805, K5X80_01690.
8) Riboflavin => FMN. ATP + Riboflavin <=> ADP + FMN (R00549, EC 2.7.1.26). Catalysed by riboflavin kinase / FMN adenylyltransferase: K5X80_01930.
9) FMN => FAD. ATP + FMN <=> Diphosphate + FAD (R00161, EC 2.7.7.2). Catalysed by riboflavin kinase / FMN adenylyltransferase: K5X80_01930.

[Reaction sequence 10 (genes listed for only part of it)]
1) Malonyl-[acyl-carrier protein] => Malonyl-[acp] methyl ester. Reaction R09543.
2) Malonyl-[acp] methyl ester => 3-Ketoglutaryl-[acp] methyl ester. Malonyl-[acp] methyl ester + Malonyl-[acyl-carrier protein] <=> 3-Ketoglutaryl-[acp] methyl ester + CO2 + Acyl-carrier protein (R10115, EC 2.3.1.179). Catalysed by 3-oxoacyl-[acyl-carrier-protein] synthase II: fabF (K5X80_11590).
3) 3-Ketoglutaryl-[acp] methyl ester => 3-Hydroxyglutaryl-[acp] methyl ester. 3-Ketoglutaryl-[acp] methyl ester + NADPH + H+ <=> 3-Hydroxyglutaryl-[acp] methyl ester + NADP+ (R10116, EC 1.1.1.100). Catalysed by 3-oxoacyl-[acyl-carrier protein] reductase: fabG (K5X80_09260), K5X80_12375, K5X80_14640.
4) 3-Hydroxyglutaryl-[acp] methyl ester => Enoylglutaryl-[acp] methyl ester. 3-Hydroxyglutaryl-[acp] methyl ester <=> Enoylglutaryl-[acp] methyl ester + H2O (R10117, EC 4.2.1.59). Catalysed by 3-hydroxyacyl-[acyl-carrier-protein] dehydratase: fabZ (K5X80_11715).
5) Enoylglutaryl-[acp] methyl ester => Glutaryl-[acp] methyl ester. Enoylglutaryl-[acp] methyl ester + NADPH + H+ <=> Glutaryl-[acp] methyl ester + NADP+ (R10118, EC 1.3.1.10). Catalysed by enoyl-[acyl-carrier protein] reductase I: fabI (K5X80_02045).
6) Glutaryl-[acp] methyl ester => 3-Ketopimeloyl-[acp] methyl ester. Glutaryl-[acp] methyl ester + Malonyl-[acyl-carrier protein] <=> 3-Ketopimeloyl-[acp] methyl ester + CO2 + Acyl-carrier protein (R10119, EC 2.3.1.179). Catalysed by 3-oxoacyl-[acyl-carrier-protein] synthase II: fabF.
7) 3-Ketopimeloyl-[acp] methyl ester => 3-Hydroxypimeloyl-[acp] methyl ester. 3-Ketopimeloyl-[acp] methyl ester + NADPH + H+ <=> 3-Hydroxypimeloyl-[acp] methyl ester + NADP+ (R10120, EC 1.1.1.100). Catalysed by 3-oxoacyl-[acyl-carrier protein] reductase: fabG, K5X80_12375, K5X80_14640.
8) 3-Hydroxypimeloyl-[acp] methyl ester => Enoylpimeloyl-[acp] methyl ester. 3-Hydroxypimeloyl-[acp] methyl ester <=> Enoylpimeloyl-[acp] methyl ester + H2O (R10121, EC 4.2.1.59). Catalysed by 3-hydroxyacyl-[acyl-carrier-protein] dehydratase: fabZ.
9) Enoylpimeloyl-[acp] methyl ester => Pimeloyl-[acyl-carrier protein] methyl ester. Enoylpimeloyl-[acp] methyl ester + NADPH + H+ <=> Pimeloyl-[acyl-carrier protein] methyl ester + NADP+ (R10122, EC 1.3.1.10). Catalysed by enoyl-[acyl-carrier protein] reductase I: fabI.
10) Pimeloyl-[acyl-carrier protein] methyl ester => Pimeloyl-[acyl-carrier protein]. Reaction R09725.

[Reaction sequence 11 (genes listed for only part of it)]
1) L-Glutamate => L-Glutamyl-tRNA(Glu). tRNA(Glu) + L-Glutamate + ATP <=> L-Glutamyl-tRNA(Glu) + Diphosphate + AMP (R05578, EC 6.1.1.17). Catalysed by glutamyl-tRNA synthetase: gltX (K5X80_06250), gltX (K5X80_09795).
2) L-Glutamyl-tRNA(Glu) => (S)-4-Amino-5-oxopentanoate. Reaction R04109.
3) (S)-4-Amino-5-oxopentanoate => 5-Aminolevulinate. Reaction R02272.
4) 5-Aminolevulinate => Porphobilinogen. 2 5-Aminolevulinate <=> Porphobilinogen + 2 H2O (R00036, EC 4.2.1.24). Catalysed by porphobilinogen synthase: hemB (K5X80_02185).
5) Porphobilinogen => Hydroxymethylbilane. 4 Porphobilinogen + H2O <=> Hydroxymethylbilane + 4 Ammonia (R00084, EC 2.5.1.61). Catalysed by hydroxymethylbilane synthase: hemC (K5X80_12325).
6) Hydroxymethylbilane => Uroporphyrinogen III. Reaction R03165.
7) Uroporphyrinogen III => Coproporphyrinogen III. Uroporphyrinogen III <=> Coproporphyrinogen III + 4 CO2 (R03197, EC 4.1.1.37). Catalysed by uroporphyrinogen decarboxylase: hemE (K5X80_02305).
8) Coproporphyrinogen III => Protoporphyrinogen IX. Coproporphyrinogen III + Oxygen <=> Protoporphyrinogen IX + 2 CO2 + 2 H2O (R03220, EC 1.3.3.3). Catalysed by coproporphyrinogen III oxidase: hemF (K5X80_03705). Alternatively: Coproporphyrinogen III + 2 S-Adenosyl-L-methionine <=> Protoporphyrinogen IX + 2 CO2 + 2 L-Methionine + 2 5'-Deoxyadenosine (R06895, EC 1.3.98.3). Catalysed by oxygen-independent coproporphyrinogen III oxidase: K5X80_06720.
9) Protoporphyrinogen IX => Protoporphyrin. Reaction R03222 or R09489 or R12605.
10) Protoporphyrin => Heme. Protoporphyrin + Fe2+ <=> Heme + 2 H+ (R00310, EC 4.98.1.1). Catalysed by protoporphyrin/coproporphyrin ferrochelatase: hemH (K5X80_04945).

[Reaction sequence 12]
1) L-Glutamine => Carbamoyl phosphate. 2 ATP + L-Glutamine + HCO3- + H2O <=> 2 ADP + Orthophosphate + L-Glutamate + Carbamoyl phosphate (R00575, EC 6.3.5.5). Catalysed by carbamoyl-phosphate synthase large subunit: carB (K5X80_10795); carbamoyl-phosphate synthase small subunit: carA (K5X80_10800).
2) Carbamoyl phosphate => N-Carbamoyl-L-aspartate. Carbamoyl phosphate + L-Aspartate <=> Orthophosphate + N-Carbamoyl-L-aspartate (R01397, EC 2.1.3.2). Catalysed by aspartate carbamoyltransferase catalytic subunit: K5X80_15705.
3) N-Carbamoyl-L-aspartate => (S)-Dihydroorotate. (S)-Dihydroorotate + H2O <=> N-Carbamoyl-L-aspartate (R01993, EC 3.5.2.3). Catalysed by dihydroorotase: K5X80_12050, K5X80_15700.
4) (S)-Dihydroorotate => Orotate. (S)-Dihydroorotate + Quinone <=> Orotate + Hydroquinone (R01868, EC 1.3.5.2). Catalysed by dihydroorotate dehydrogenase: K5X80_02465.
5) Orotate + 5-Phospho-alpha-D-ribose 1-diphosphate => Orotidine 5'-phosphate. Orotidine 5'-phosphate + Diphosphate <=> Orotate + 5-Phospho-alpha-D-ribose 1-diphosphate (R01870, EC 2.4.2.10). Catalysed by orotate phosphoribosyltransferase: pyrE (K5X80_12165).
6) Orotidine 5'-phosphate => UMP. Orotidine 5'-phosphate <=> UMP + CO2 (R00965, EC 4.1.1.23). Catalysed by orotidine-5'-phosphate decarboxylase: pyrF (K5X80_09030).

[Reaction sequence 13 (genes listed for only part of it)]
1) Sulfur-carrier protein => Adenylyl-[sulfur-carrier protein]. Reaction R07459.
2) Adenylyl-[sulfur-carrier protein] => Thiocarboxy-[sulfur-carrier protein]. Reaction R07461.
3) New starting compound: L-Tyrosine => Iminoglycine. Reaction R10246.
4) 1-Deoxy-D-xylulose 5-phosphate + Iminoglycine + Thiocarboxy-[sulfur-carrier protein] => 2-[(2R,5Z)-2-Carboxy-4-methylthiazol-5(2H)-ylidene]ethyl phosphate. 1-Deoxy-D-xylulose 5-phosphate + Iminoglycine + Thiocarboxy-[sulfur-carrier protein] <=> 2-[(2R,5Z)-2-Carboxy-4-methylthiazol-5(2H)-ylidene]ethyl phosphate + Sulfur-carrier protein + 2 H2O (R10247, EC 2.8.1.10). Catalysed by thiazole synthase: thiS (K5X80_02450).
5) 2-[(2R,5Z)-2-Carboxy-4-methylthiazol-5(2H)-ylidene]ethyl phosphate => 2-(2-Carboxy-4-methylthiazol-5-yl)ethyl phosphate. Reaction R09977.
6) New starting compound: Aminoimidazole ribotide => 4-Amino-2-methyl-5-(phosphooxymethyl)pyrimidine. Aminoimidazole ribotide + S-Adenosyl-L-methionine <=> 4-Amino-2-methyl-5-(phosphooxymethyl)pyrimidine + 5'-Deoxyadenosine + L-Methionine + Formate + CO (R03472, EC 4.1.99.17). Catalysed by phosphomethylpyrimidine synthase: thiC (K5X80_03525).
7) 4-Amino-2-methyl-5-(phosphooxymethyl)pyrimidine => 4-Amino-5-hydroxymethyl-2-methylpyrimidine diphosphate. ATP + 4-Amino-2-methyl-5-(phosphooxymethyl)pyrimidine <=> ADP + 4-Amino-5-hydroxymethyl-2-methylpyrimidine diphosphate (R04509, EC 2.7.4.7). Catalysed by hydroxymethylpyrimidine/phosphomethylpyrimidine kinase: thiD (K5X80_16200).
8) 4-Amino-5-hydroxymethyl-2-methylpyrimidine diphosphate + 2-(2-Carboxy-4-methylthiazol-5-yl)ethyl phosphate => Thiamin monophosphate. 4-Amino-5-hydroxymethyl-2-methylpyrimidine diphosphate + 2-(2-Carboxy-4-methylthiazol-5-yl)ethyl phosphate <=> Thiamin monophosphate + Diphosphate + CO2 (R10712, EC 2.5.1.3). Catalysed by thiamine-phosphate pyrophosphorylase: thiE (K5X80_11170).
9) Thiamin monophosphate => Thiamin diphosphate. ATP + Thiamin monophosphate <=> ADP + Thiamin diphosphate (R00617, EC 2.7.4.16). Catalysed by thiamine-monophosphate kinase: thiL (K5X80_07345).

[Reaction sequence 14 (genes listed for only part of it)]
1) Chorismate <=> 4-Hydroxybenzoate. Reaction R01302.
2) 4-Hydroxybenzoate + all-trans-Polyprenyl diphosphate => 4-Hydroxy-3-polyprenylbenzoate. all-trans-Polyprenyl diphosphate + 4-Hydroxybenzoate <=> 4-Hydroxy-3-polyprenylbenzoate + Diphosphate (R05000, EC 2.5.1.39). Catalysed by 4-hydroxybenzoate polyprenyltransferase: ubiA (K5X80_11990).
3) 4-Hydroxy-3-polyprenylbenzoate => 2-Polyprenylphenol. Reaction R04985.
4) 2-Polyprenylphenol => 2-Polyprenyl-6-hydroxyphenol. Reaction R08768.
5) 2-Polyprenyl-6-hydroxyphenol => 2-Polyprenyl-6-methoxyphenol. 2-Polyprenyl-6-hydroxyphenol + S-Adenosyl-L-methionine <=> 2-Polyprenyl-6-methoxyphenol + S-Adenosyl-L-homocysteine (R08769, EC 2.1.1.222). Catalysed by 2-polyprenyl-6-hydroxyphenyl methylase / 3-demethylubiquinone-9 3-methyltransferase: ubiG (K5X80_06315).
6) 2-Polyprenyl-6-methoxyphenol => 2-Methoxy-6-all-trans-polyprenyl-1,4-benzoquinol. Reaction R12658.
7) 2-Methoxy-6-all-trans-polyprenyl-1,4-benzoquinol => 5-Methoxy-2-methyl-3-(all-trans-polyprenyl)benzene-1,4-diol. S-Adenosyl-L-methionine + 2-Methoxy-6-all-trans-polyprenyl-1,4-benzoquinol <=> S-Adenosyl-L-homocysteine + 5-Methoxy-2-methyl-3-(all-trans-polyprenyl)benzene-1,4-diol (R09737, EC 2.1.1.201). Catalysed by demethylmenaquinone methyltransferase / 2-methoxy-6-polyprenyl-1,4-benzoquinol methylase: K5X80_16725.
8) 5-Methoxy-2-methyl-3-(all-trans-polyprenyl)benzene-1,4-diol => 3-Demethylubiquinol. 5-Methoxy-2-methyl-3-(all-trans-polyprenyl)benzene-1,4-diol + Reduced acceptor + Oxygen <=> 3-Demethylubiquinol + Acceptor + H2O (R12067, EC 1.14.99.60). Catalysed by 3-demethoxyubiquinol 3-hydroxylase: K5X80_02070.
9) 3-Demethylubiquinol => Ubiquinol. S-Adenosyl-L-methionine + 3-Demethylubiquinol <=> S-Adenosyl-L-homocysteine + Ubiquinol (R12657, EC 2.1.1.64). Catalysed by 2-polyprenyl-6-hydroxyphenyl methylase / 3-demethylubiquinone-9 3-methyltransferase: ubiG.

[Reaction sequence 15 (genes listed for only part of it)]
1) D-Erythrose 4-phosphate <=> 4-Phospho-D-erythronate. Reaction R01825.
2) 4-Phospho-D-erythronate <=> 2-Oxo-3-hydroxy-4-phosphobutanoate. Reaction R04210.
3) 2-Oxo-3-hydroxy-4-phosphobutanoate <=> O-Phospho-4-hydroxy-L-threonine. O-Phospho-4-hydroxy-L-threonine + 2-Oxoglutarate <=> 2-Oxo-3-hydroxy-4-phosphobutanoate + L-Glutamate (R05085, EC 2.6.1.52). Catalysed by phosphoserine aminotransferase: K5X80_12250.
4) O-Phospho-4-hydroxy-L-threonine => 2-Amino-3-oxo-4-phosphonooxybutyrate. O-Phospho-4-hydroxy-L-threonine + NAD+ <=> 2-Amino-3-oxo-4-phosphonooxybutyrate + NADH + H+ (R05681, EC 1.1.1.262). Catalysed by 4-hydroxythreonine-4-phosphate dehydrogenase: pdxA (K5X80_06800).
5) 2-Amino-3-oxo-4-phosphonooxybutyrate => 3-Amino-2-oxopropyl phosphate. 2-Amino-3-oxo-4-phosphonooxybutyrate <=> 3-Amino-2-oxopropyl phosphate + CO2 (R07406, EC 1.1.1.262). Catalysed by 4-hydroxythreonine-4-phosphate dehydrogenase: pdxA.
6) 3-Amino-2-oxopropyl phosphate => Pyridoxine phosphate. 3-Amino-2-oxopropyl phosphate + 1-Deoxy-D-xylulose 5-phosphate <=> Pyridoxine phosphate + Orthophosphate + 2 H2O (R05838, EC 2.6.99.2). Catalysed by pyridoxine 5-phosphate synthase: K5X80_12170.
7) Pyridoxine phosphate => Pyridoxal phosphate. Pyridoxine phosphate + Oxygen <=> Hydrogen peroxide + Pyridoxal phosphate (R00278, EC 1.4.3.5). Catalysed by pyridoxamine 5'-phosphate oxidase: pdxH (K5X80_02030).

[Reaction sequence 16 (genes listed for only part of it)]
1) Tetrahydrofolate => 5,10-Methylenetetrahydrofolate. 5,10-Methylenetetrahydrofolate + Glycine + H2O <=> Tetrahydrofolate + L-Serine (R00945, EC 2.1.2.1). Catalysed by glycine hydroxymethyltransferase: K5X80_10825.
2) 5,10-Methylenetetrahydrofolate <=> 5,10-Methenyltetrahydrofolate. 5,10-Methylenetetrahydrofolate + NADP+ <=> 5,10-Methenyltetrahydrofolate + NADPH (R01220, EC 1.5.1.5). Catalysed by methylenetetrahydrofolate dehydrogenase (NADP+) / methenyltetrahydrofolate cyclohydrolase: folD (K5X80_03420).
3) 5,10-Methenyltetrahydrofolate <=> 10-Formyltetrahydrofolate. 5,10-Methenyltetrahydrofolate + H2O <=> 10-Formyltetrahydrofolate + H+ (R01655, EC 3.5.4.9). Catalysed by methylenetetrahydrofolate dehydrogenase (NADP+) / methenyltetrahydrofolate cyclohydrolase: folD.
4) 10-Formyltetrahydrofolate => Tetrahydrofolate. Reaction R00943.

[Reaction sequence 17 (genes listed for only part of it)]
1) L-Valine <=> 3-Methyl-2-oxobutanoic acid. L-Valine + 2-Oxoglutarate <=> 3-Methyl-2-oxobutanoic acid + L-Glutamate (R01214, EC 2.6.1.42). Catalysed by branched-chain amino acid aminotransferase: K5X80_08035.
2) 3-Methyl-2-oxobutanoic acid => 2-Dehydropantoate. 5,10-Methylenetetrahydrofolate + 3-Methyl-2-oxobutanoic acid + H2O <=> Tetrahydrofolate + 2-Dehydropantoate (R01226, EC 2.1.2.11). Catalysed by 3-methyl-2-oxobutanoate hydroxymethyltransferase: panB (K5X80_11115).
3) 2-Dehydropantoate => (R)-Pantoate. Reaction R02472.
4) New starting compound: L-Aspartate => beta-Alanine. Reaction R00489.
5) (R)-Pantoate + beta-Alanine => Pantothenate. ATP + (R)-Pantoate + beta-Alanine <=> AMP + Diphosphate + Pantothenate (R02473, EC 6.3.2.1). Catalysed by pantoate--beta-alanine ligase: panC (K5X80_01850).

[Reaction sequence 18 (genes listed for only part of it)]
1) 5-Amino-6-(1-D-ribitylamino)uracil => 5-Amino-5-(4-hydroxybenzyl)-6-(D-ribitylimino)-5,6-dihydrouracil. Reaction R12161.
2) 5-Amino-5-(4-hydroxybenzyl)-6-(D-ribitylimino)-5,6-dihydrouracil => 7,8-Didemethyl-8-hydroxy-5-deazariboflavin. Reaction R12162.
3) New starting compound: (2S)-2-Phospholactate => (2S)-Lactyl-2-diphospho-5'-guanosine. Reaction R09397.
4) (2S)-Lactyl-2-diphospho-5'-guanosine + 7,8-Didemethyl-8-hydroxy-5-deazariboflavin => Coenzyme F420-0. 7,8-Didemethyl-8-hydroxy-5-deazariboflavin + (2S)-Lactyl-2-diphospho-5'-guanosine <=> Coenzyme F420-0 + GMP (R09398, EC 2.7.8.28). Catalysed by LPPG:FO 2-phospho-L-lactate transferase: cofD (K5X80_05810).
5) Coenzyme F420-0 => Coenzyme F420-1. Coenzyme F420-0 + GTP + L-Glutamate <=> Coenzyme F420-1 + GDP + Orthophosphate (R09399, EC 6.3.2.31). Catalysed by coenzyme F420-0:L-glutamate ligase / coenzyme F420-1:gamma-L-glutamate ligase: cofE (K5X80_05815).
6) Coenzyme F420-1 => Coenzyme F420. Coenzyme F420-1 + GTP + L-Glutamate <=> Coenzyme F420 + GDP + Orthophosphate (R09400, EC 6.3.2.34). Catalysed by coenzyme F420-0:L-glutamate ligase / coenzyme F420-1:gamma-L-glutamate ligase: cofE.

[Further reactions]
* Uroporphyrinogen III => Precorrin 2. 2 S-Adenosyl-L-methionine + Uroporphyrinogen III <=> 2 S-Adenosyl-L-homocysteine + Precorrin 2 (R03194, EC 2.1.1.107). Catalysed by uroporphyrin-III C-methyltransferase: cobA (K5X80_15025).
* Hydrogenobyrinate a,c diamide => Cob(II)yrinate a,c diamide. Hydrogenobyrinate a,c diamide + Cobalt ion + ATP + H2O <=> Cob(II)yrinate a,c diamide + Orthophosphate + ADP + H+ (R05227, EC 6.6.1.2). Catalysed by cobaltochelatase CobN: cobN (K5X80_05750); cobaltochelatase CobS: cobS (K5X80_07435); cobaltochelatase CobT: cobT (K5X80_07745).
* Demethylmenaquinol => Menaquinol. Demethylmenaquinol + S-Adenosyl-L-methionine <=> Menaquinol + S-Adenosyl-L-homocysteine (R09736, EC 2.1.1.163). Catalysed by demethylmenaquinone methyltransferase / 2-methoxy-6-polyprenyl-1,4-benzoquinol methylase: K5X80_16725.
* Coproporphyrin III => Fe-coproporphyrin III. Fe-coproporphyrin III + 2 H+ <=> Coproporphyrin III + Fe2+ (R11329, EC 4.99.1.9). Catalysed by protoporphyrin/coproporphyrin ferrochelatase: hemH.
* Glycine => 5-Aminolevulinate. Succinyl-CoA + Glycine <=> 5-Aminolevulinate + CoA + CO2 (R00830, EC 2.3.1.37). Catalysed by 5-aminolevulinate synthase: hemA (K5X80_11515).
* 6-(Hydroxymethyl)-7,8-dihydropterin => Dihydropteroate. 6-(Hydroxymethyl)-7,8-dihydropterin + 4-Aminobenzoate <=> Dihydropteroate + H2O (R03066, EC 2.5.1.15). Catalysed by dihydropteroate synthase: folP (K5X80_07615).
* 6-Hydroxymethyl-7,8-dihydropterin diphosphate => Dihydropteroate. 6-Hydroxymethyl-7,8-dihydropterin diphosphate + 4-Aminobenzoate <=> Diphosphate + Dihydropteroate (R03067, EC 2.5.1.15). Catalysed by dihydropteroate synthase: folP.
* Dihydropteroate => Dihydrofolate. ATP + Dihydropteroate + L-Glutamate <=> ADP + Orthophosphate + Dihydrofolate (R02237, EC 6.3.2.12, 6.3.2.17). Catalysed by dihydrofolate synthase / folylpolyglutamate synthase: K5X80_08995.
* Dihydrofolate <=> Tetrahydrofolate. Tetrahydrofolate + NAD+ <=> Dihydrofolate + NADH + H+ (R00936, EC 1.5.1.3). Catalysed by dihydrofolate reductase: K5X80_01925.
* Dihydrofolate <=> Tetrahydrofolate. Tetrahydrofolate + NADP+ <=> Dihydrofolate + NADPH + H+ (R00939, EC 1.5.1.3). Catalysed by dihydrofolate reductase: K5X80_01925.
* D-Glucose 1-phosphate => UDP-glucose. UTP + D-Glucose 1-phosphate <=> Diphosphate + UDP-glucose (R00289, EC 2.7.7.9). Catalysed by UTP--glucose-1-phosphate uridylyltransferase: K5X80_03005.
* UDP-glucose => UDP-glucuronate. UDP-glucose + H2O + 2 NAD+ <=> UDP-glucuronate + 2 NADH + 2 H+ (R00286, EC 1.1.1.22). Catalysed by UDPglucose 6-dehydrogenase: K5X80_10290.
* 3-Aminopropanal => beta-Alanine. 3-Aminopropanal + NAD+ + H2O <=> beta-Alanine + NADH + H+ (R00904, EC 1.2.1.3). Catalysed by aldehyde dehydrogenase (NAD+): K5X80_05215, K5X80_12720.
* 8-Amino-7-(carboxyamino)nonanoate => Dethiobiotin. 8-Amino-7-(carboxyamino)nonanoate + ATP <=> Dethiobiotin + ADP + Orthophosphate (R12934, EC 6.3.3.3). Catalysed by dethiobiotin synthetase: bioD.
* Chorismate => 4-Amino-4-deoxychorismate. Chorismate + L-Glutamine <=> 4-Amino-4-deoxychorismate + L-Glutamate (R01716, EC 2.6.1.85). Catalysed by para-aminobenzoate synthetase / 4-amino-4-deoxychorismate lyase: pabB (K5X80_03215).
* 4-Amino-4-deoxychorismate => 4-Aminobenzoate. 4-Amino-4-deoxychorismate <=> 4-Aminobenzoate + Pyruvate (R05553, EC 4.1.3.38). Catalysed by para-aminobenzoate synthetase / 4-amino-4-deoxychorismate lyase: pabB.
* Phylloquinone => Phylloquinol. Phylloquinone + NADH + H+ <=> Phylloquinol + NAD+ (R03816, EC 1.6.5.2). Catalysed by NAD(P)H dehydrogenase (quinone): wrbA (K5X80_06415).
* Heme => Heme O. Heme + H2O + trans,trans-Farnesyl diphosphate <=> Heme O + Diphosphate (R07411, EC 2.5.1.141). Catalysed by heme o synthase: K5X80_12150.
* Heme O => Heme A. Heme O + H2O + 2 Acceptor <=> Heme A + 2 Reduced acceptor (R07412, EC 1.17.99.9). Catalysed by heme a synthase: K5X80_02440.
* GTP => 7,8-Dihydroneopterin 3'-triphosphate. GTP + H2O <=> 7,8-Dihydroneopterin 3'-triphosphate + Formate (R00424, EC 3.5.4.16). Catalysed by GTP cyclohydrolase IA: folE (K5X80_11345).
* 4-Methyl-5-(2-phosphooxyethyl)thiazole + 4-Amino-5-hydroxymethyl-2-methylpyrimidine diphosphate => Thiamin monophosphate. 4-Amino-5-hydroxymethyl-2-methylpyrimidine diphosphate + 4-Methyl-5-(2-phosphooxyethyl)thiazole <=> Diphosphate + Thiamin monophosphate (R03223, EC 2.5.1.3). Catalysed by thiamine-phosphate pyrophosphorylase: thiE.
* Menaquinone => Menaquinol. Menaquinone + H+ + NADH <=> Menaquinol + NAD+ (R02964, EC 1.6.5.2). Catalysed by NAD(P)H dehydrogenase (quinone): wrbA.
* NAD+ => NADP+. ATP + NAD+ <=> ADP + NADP+ (R00104, EC 2.7.1.23). Catalysed by NAD+ kinase: K5X80_11265.
* Dihydrofolate <=> Folate. Dihydrofolate + NAD+ <=> Folate + NADH + H+ (R02235, EC 1.5.1.3). Catalysed by dihydrofolate reductase: K5X80_01925.
* Folate => Tetrahydrofolate. Tetrahydrofolate + 2 NAD+ <=> Folate + 2 NADH + 2 H+ (R00937, EC 1.5.1.3). Catalysed by dihydrofolate reductase: K5X80_01925.
* Tetrahydrofolate <=> THF-L-glutamate. ATP + Tetrahydrofolate + L-Glutamate <=> ADP + Orthophosphate + THF-L-glutamate (R00942, EC 6.3.2.17). Catalysed by dihydrofolate synthase / folylpolyglutamate synthase: K5X80_08995.
* Folate => Tetrahydrofolate. Tetrahydrofolate + 2 NADP+ <=> Folate + 2 NADPH + 2 H+ (R00940, EC 1.5.1.3). Catalysed by dihydrofolate reductase: K5X80_01925.
* Dihydrofolate <=> Folate. Dihydrofolate + NADP+ <=> Folate + NADPH + H+ (R02236, EC 1.5.1.3). Catalysed by dihydrofolate reductase: K5X80_01925.
* UDP-glucuronate <=> UDP-D-galacturonate (R01385, EC 5.1.3.6). Catalysed by UDP-glucuronate 4-epimerase: K5X80_01400.
* 4-Amino-5-hydroxymethyl-2-methylpyrimidine => 4-Amino-2-methyl-5-(phosphooxymethyl)pyrimidine. ATP + 4-Amino-5-hydroxymethyl-2-methylpyrimidine <=> ADP + 4-Amino-2-methyl-5-(phosphooxymethyl)pyrimidine (R03471, EC 2.7.1.49). Catalysed by hydroxymethylpyrimidine/phosphomethylpyrimidine kinase: thiD.
* Enzyme N6-(dihydrolipoyl)lysine <=> Enzyme N6-(lipoyl)lysine. Enzyme N6-(dihydrolipoyl)lysine + NAD+ <=> Enzyme N6-(lipoyl)lysine + NADH + H+ (R07618, EC 1.8.1.4). Catalysed by dihydrolipoyl dehydrogenase: lpdA (K5X80_08295), lpdA (K5X80_10295), lpdA (K5X80_12850).
* L-Methionine => S-Adenosyl-L-methionine. Orthophosphate + Diphosphate + S-Adenosyl-L-methionine <=> ATP + L-Methionine + H2O (R00177, EC 2.5.1.6). Catalysed by S-adenosylmethionine synthetase: metK (K5X80_06125).
* Cob(I)alamin => Cobamide coenzyme. ATP + Cob(I)alamin <=> Triphosphate + Cobamide coenzyme (R01492, EC 2.5.1.17). Catalysed by cob(I)alamin adenosyltransferase: K5X80_00325; cob(I)alamin adenosyltransferase: cobO.
* L-Cysteine => [Enzyme]-S-sulfanylcysteine. [Enzyme]-cysteine + L-Cysteine <=> [Enzyme]-S-sulfanylcysteine + L-Alanine (R07460, EC 2.8.1.7). Catalysed by cysteine desulfurase: K5X80_07540, K5X80_07545.
* 7,8-Dihydrobiopterin => Tetrahydrobiopterin. Tetrahydrobiopterin + NADP+ <=> 7,8-Dihydrobiopterin + NADPH + H+ (R11765, EC 1.5.1.3). Catalysed by dihydrofolate reductase: K5X80_01925.
* THF-polyglutamate <=> THF-polyglutamate. ATP + THF-polyglutamate(n) + L-Glutamate <=> ADP + Orthophosphate + THF-polyglutamate(n+1) (R04241, EC 6.3.2.17). Catalysed by dihydrofolate synthase / folylpolyglutamate synthase: K5X80_08995.

Name of this pathway: Biosynthesis of cofactors - Caenibius sp. WL
KEGG pathway caen01240
Class: Pathway map

[Modules complete in this genome]
* Adenine ribonucleotide biosynthesis, IMP => ADP,ATP (M00049)
* Pyrimidine ribonucleotide biosynthesis, UMP => UDP/UTP,CDP/CTP (M00052)
* NAD biosynthesis, aspartate => quinolinate => NAD (M00115)
* Glutathione biosynthesis, glutamate => glutathione (M00118)
* Coenzyme A biosynthesis, pantothenate => CoA (M00120)
* Biotin biosynthesis, pimeloyl-ACP/CoA => biotin (M00123)
* Lipoic acid biosynthesis, plants and bacteria, octanoyl-ACP => dihydrolipoyl-E2/H (M00881)
